One subsystem of 1613.511 (emmamglass/ProbioticsAndWomensHealth), a genome-scale metabolic model of Limosilactobacillus fermentum: 18 reactions and 23 genes.
The model file names no subsystems; reactions are grouped by the subsystem or pathway that their identifiers have in BiGG, VMH, KEGG or MetaCyc, so a group may be only a fragment of its pathway.
The model names genes by KEGG entries, such as lfe:LAF_0769. These are probably homologs, not this organism's own genes.

1. Phosphoglycerate Dehydrogenase, EC 1.1.1.95
   NAD + 3-Phosphoglycerate <=> 3-Phosphonooxypyruvate + NADH + H+  (cytosol)
   Genes: lfe:LAF_0769 or lff:LBFF_1989 or lfr:LC40_0585

2. 3Php Transaminase, EC 2.6.1.52
   phosphoserine + 2-Oxoglutarate <=> L-Glutamate + 3-Phosphonooxypyruvate  (cytosol)
   Genes: lff:LBFF_0794

3. Glycine Transaminase, EC 2.6.1.4, 2.6.1.44
   L-Glutamate + Glyoxalate <=> 2-Oxoglutarate + Glycine  (cytosol)
   Genes: gim:F1728_20835 or haq:DU484_08960

4. 5,10-Methylenetetrahydrofolate:glycine hydroxymethyltransferase, EC 2.1.2.1
   L-Serine + Tetrahydrofolate <=> H2O + Glycine + 5-10-Methylenetetrahydrofolate  (cytosol)
   Genes: lfr:LC40_0305 or roo:G5S37_21940

5. Serine--Glyoxylate Aminotransferase, EC 2.6.1.45
   Glyoxalate + L-Serine <=> Glycine + Hydroxypyruvate  (cytosol)
   Genes: gim:F1728_20835 or haq:DU484_08960

6. D-Glycerate Dehydrogenase, EC 1.1.1.26, 1.1.1.29, 1.1.1.81
   Glycerate + NAD <=> Hydroxypyruvate + NADH + H+  (cytosol)
   Genes: lff:LBFF_0171

7. Serine--Pyruvate Aminotransferase, EC 2.6.1.51
   Pyruvate + L-Serine <=> L-Alanine + Hydroxypyruvate  (cytosol)
   Genes: gim:F1728_20835 or haq:DU484_08960

8. Aspartate Kinase, EC 2.7.2.4
   ATP + L-Aspartate <=> 4-Phospho-L-aspartate + ADP  (cytosol)
   Genes: lff:LBFF_0902

9. Aspartate-Semialdehyde Dehydrogenase, EC 1.2.1.11
   NADPH + H+ + 4-Phospho-L-aspartate <=> NADP + Phosphate + L-Aspartate4-semialdehyde  (cytosol)
   Genes: kci:CKCE_0405 or lff:LBFF_0909

10. Homoserine Dehydrogenase, EC 1.1.1.3
   NAD + L-Homoserine <=> L-Aspartate4-semialdehyde + NADH + H+  (cytosol)
   Genes: lfe:LAF_0825 or lfr:LC40_0745

11. Homoserine Dehydrogenase, EC 1.1.1.3
   NADP + L-Homoserine <=> NADPH + H+ + L-Aspartate4-semialdehyde  (cytosol)
   Genes: lfe:LAF_0825 or lfr:LC40_0745

12. dihydrolipoylprotein:NAD+ oxidoreductase, EC 1.8.1.4
   Dihydrolipolprotein + NAD <=> Lipoylprotein + NADH + H+  (cytosol)
   Genes: lfe:LAF_1137

13. ATP:L-homoserine O-phosphotransferase, EC 2.7.1.39
   ATP + L-Homoserine => O-Phospho-L-homoserine + ADP + H+  (cytosol)
   Genes: lfe:LAF_1146

14. O-Phospho-L-homoserine phospho-lyase (adding water), EC 4.2.3.1, 4.2.99.2
   H2O + O-Phospho-L-homoserine => L-Threonine + Phosphate  (cytosol)
   Genes: lff:LBFF_1261

15. Creatine amidinohydrolase, EC 3.5.3.3
   Creatine + H2O => Urea + Sarcosine  (cytosol)
   Genes: mamo:A6B35_32655

16. R09800, EC 3.5.4.44
   Ectoine + H2O <=> (2S)-2-acetamido-4-aminobutanoate  (cytosol)
   Genes: hhh:CLM76_01780 or stea:C0679_03045

17. L-Serine Ammonia-Lyase, EC 4.2.1.13, 4.3.1.17, 4.3.1.19
   L-Serine => NH3 + Pyruvate  (cytosol)
   Genes: lff:LBFF_0701 or lff:LBFF_0702

18. D-Serine Ammonia-Lyase, EC 4.3.1.18
   D-Serine => NH3 + Pyruvate  (cytosol)
   Genes: lfe:LAF_0744

Genes: lfe:LAF_0769, lff:LBFF_1989, lfr:LC40_0585, lff:LBFF_0902, lfe:LAF_1137, lfe:LAF_1146, mamo:A6B35_32655, lff:LBFF_0171, hhh:CLM76_01780, stea:C0679_03045, lff:LBFF_0701, lff:LBFF_0702, lfr:LC40_0305, roo:G5S37_21940, lfe:LAF_0825, lfr:LC40_0745, kci:CKCE_0405, lff:LBFF_0909, lfe:LAF_0744, lff:LBFF_0794, gim:F1728_20835, haq:DU484_08960, lff:LBFF_1261

Subsystem: Glycine, serine and threonine metabolism